One subsystem of AGORA2 Salmonella enterica subsp enterica serovar Enteritidis str 50 3079, a genome-scale metabolic model of Salmonella enterica subsp enterica serovar Enteritidis str 50 3079, version 2.01: 8 reactions and 12 genes.

1. (5-Glutamyl)-peptide:amino-acid 5-glutamyltransferase, EC 2.3.2.2
   L-3-Cyanoalanine + L-glutamate + H+ <=> gamma-Glutamyl-beta-cyanoalanine + H2O  (cytosol)
   Genes: SEEE3079_RS28915

2. (5-Glutamyl)-peptide:amino-acid 5-glutamyltransferase, EC 2.3.2.2
   L-3-Cyanoalanine + L-glutamate + 2 H+ => gamma-Glutamyl-3-aminopropiononitrile + CO2 + H2O  (cytosol)
   Genes: SEEE3079_RS28915

3. Alanyl Aminopeptidase (Cys-Gly), EC 3.4.11.1, 3.4.11.2, 3.4.11.23, 3.4.13.-, 3.4.13.18
   L-cysteinylglycine + H2O => L-cysteine + Glycine  (cytosol)
   Genes: SEEE3079_RS27040 or SEEE3079_RS37835 or SEEE3079_RS44185 or SEEE3079_RS40270 or SEEE3079_RS43560 or SEEE3079_RS42980 or (SEEE3079_RS25665 or SEEE3079_RS43560)

4. Gamma-Glutamylcysteine Synthetase, EC 6.3.2.2
   ATP + L-cysteine + L-glutamate => ADP + gamma-L-Glutamyl-L-cysteine + H+ + phosphate  (cytosol)
   Genes: SEEE3079_RS32195

5. Glutathione Synthetase, EC 6.3.2.3
   ATP + gamma-L-Glutamyl-L-cysteine + Glycine => ADP + Reduced glutathione + H+ + phosphate  (cytosol)
   Genes: SEEE3079_RS31540

6. Glutathione Peroxidase, EC 1.11.1.9
   2 Reduced glutathione + Hydrogen peroxide => Oxidized glutathione + 2 H2O  (cytosol)
   Genes: SEEE3079_RS34805

7. glutathione disulfide reductase, EC 1.8.1.7
   2 Reduced glutathione + NADP+ <=> Oxidized glutathione + H+ + NADPH  (cytosol)
   Genes: SEEE3079_RS29140

8. Gamma-glutamyltransferase, EC 2.3.2.2
   L-cysteinylglycine + L-glutamate => Reduced glutathione + H2O  (cytosol)
   Genes: SEEE3079_RS28915

Genes: SEEE3079_RS28915, SEEE3079_RS27040, SEEE3079_RS37835, SEEE3079_RS44185, SEEE3079_RS40270, SEEE3079_RS43560, SEEE3079_RS42980, SEEE3079_RS25665, SEEE3079_RS32195, SEEE3079_RS34805, SEEE3079_RS29140, SEEE3079_RS31540

Subsystem: Glutathione metabolism